One subsystem of filtered-Reactions.tbl (DriesClose/Validation-PaRMMoSaHN), a genome-scale metabolic model of an organism or community that the file does not name: 18 reactions and 9 genes.

1. L-phenylalanine carboxy-lyase (phenylethylamine-forming), EC 4.1.1.28, 4.1.1.26, 4.1.1.27
   H+ + L-Phenylalanine -> CO2 + Phenethylamine  (cytosol)
   Genes: BPNJPA_01635

2. Ethanol:NAD+ oxidoreductase, EC 1.1.1.1
   NAD + Ethanol <-> H+ + NADH + Acetaldehyde  (cytosol)
   Genes: BPNJPA_00800

3. Glycerol:NAD+ oxidoreductase, EC 1.1.1.1
   NAD + Glycerol <-> H+ + NADH + D-Glyceraldehyde  (cytosol)
   Genes: BPNJPA_00280 or BPNJPA_00800 or BPNJPA_09320 or BPNJPA_12300

4. Retinol:NAD+ oxidoreductase, EC 1.1.1.1
   NAD + Retinol <-> H+ + NADH + Retinal  (cytosol)
   Genes: BPNJPA_00800

5. Propane-1,3-diol:NAD+ 1-oxidoreductase, EC 1.1.1.1
   H+ + NADH + Propanal <-> NAD + Optal  (cytosol)
   Genes: BPNJPA_00800 or BPNJPA_01710 or BPNJPA_01715 or BPNJPA_07535 or BPNJPA_14555

6. Phenylethylalcohol:NAD+ oxidoreductase, EC 1.1.1.1
   NAD + 2-phenylethanol <-> H+ + NADH + alpha-Tolualdehyde  (cytosol)
   Genes: BPNJPA_00800

7. 4-Hydroxyphenylethanol:NAD+ oxidoreductase, EC 1.1.1.1
   NAD + Tyrosol <-> H+ + NADH + 4-Hydroxyphenylacetaldehyde  (cytosol)
   Genes: BPNJPA_00800

8. rxn03282, EC 1.1.1.1
   NAD + 5beta-Cholestane-3alpha,7alpha,26-triol <-> H+ + NADH + 3alpha,7alpha-Dihydroxy-5beta-cholestan-26-al  (cytosol)
   Genes: BPNJPA_00800

9. 3,4-Dihydroxyphenylethyleneglycol:NAD+ oxidoreductase, EC 1.1.1.1
   NAD + 3,4-Dihydroxyphenylethyleneglycol <-> H+ + NADH + 3,4-Dihydroxymandelaldehyde  (cytosol)
   Genes: BPNJPA_00800

10. 3-Methylbutanol:NAD(P) oxidoreductase, EC 1.1.1.1
   NAD + Isoamyl alcohol <-> H+ + NADH + 3-Methylbutanal  (cytosol)
   Genes: BPNJPA_00800

11. 1-hydroxymethylnaphthalene:NAD+ oxidoreductase, EC 1.1.1.1
   NAD + 1-Naphthalenemethanol <-> H+ + NADH + 1-Naphthaldehyde  (cytosol)
   Genes: BPNJPA_00800

12. (2-naphthyl)methanol:NAD+ oxidoreductase, EC 1.1.1.1
   NAD + (2-Naphthyl)methanol <-> H+ + NADH + 2-Naphthaldehyde  (cytosol)
   Genes: BPNJPA_00800

13. Trichloroethanol:NAD+ oxidoreductase, EC 1.1.1.1
   H+ + NADH + Chloral hydrate -> H2O + NAD + Trichloroethanol  (cytosol)
   Genes: BPNJPA_00800

14. alcophosphamide:NAD+ oxidoreductase, EC 1.1.1.1
   H+ + NADH + Aldophosphamide <-> NAD + Alcophosphamide  (cytosol)
   Genes: BPNJPA_00800

15. 2-phenyl-1,3-propanediol monocarbamate:NAD+ oxidoreductase, EC 1.1.1.1
   NAD + 2-Phenyl-1,3-propanediol monocarbamate <-> H+ + NADH + 3-Carbamoyl-2-phenylpropionaldehyde  (cytosol)
   Genes: BPNJPA_00800

16. 4-hydroxy-5-phenyltetrahydro-1,3-oxazin-2-one:NAD+ oxidoreductase, EC 1.1.1.1
   NAD + 4-Hydroxy-5-phenyltetrahydro-1,3-oxazin-2-one <-> H+ + NADH + 5-Phenyl-1,3-oxazinane-2,4-dione  (cytosol)
   Genes: BPNJPA_00800

17. trans-3-Chloro-2-propene-1-ol:NAD+ oxidoreductase, EC 1.1.1.1
   NAD + trans-3-Chloro-2-propene-1-ol <-> H+ + NADH + 3-Chloroallyl aldehyde  (cytosol)
   Genes: BPNJPA_00800

18. cis-3-Chloro-2-propene-1-ol:NAD+ oxidoreductase, EC 1.1.1.1
   NAD + cis-3-Chloro-2-propene-1-ol <-> H+ + NADH + cis-3-Chloroallyl aldehyde  (cytosol)
   Genes: BPNJPA_00800

Genes: BPNJPA_01635, BPNJPA_00800, BPNJPA_00280, BPNJPA_09320, BPNJPA_12300, BPNJPA_01710, BPNJPA_01715, BPNJPA_07535, BPNJPA_14555

Subsystem: phenylethanol biosynthesis